# Metabolic pathways - Enterobacter sp. 638 (part 5 of 9)
KEGG pathway ent01100
Organism: Enterobacter sp. 638 (Prokaryotes > Bacteria > Enterobacteria > Enterobacter)
The steps and any description are KEGG's general ones. This genome's genes are matched to them by orthology.

Thiamine salvage pathway, HMP/HET => TMP (module M00899, complete in this genome)
2. New starting compound: 4-Amino-5-hydroxymethyl-2-methylpyrimidine <=> 4-Amino-2-methyl-5-(phosphooxymethyl)pyrimidine. ATP + 4-Amino-5-hydroxymethyl-2-methylpyrimidine <=> ADP + 4-Amino-2-methyl-5-(phosphooxymethyl)pyrimidine (R03471, EC 2.7.1.49). Catalysed by hydroxymethylpyrimidine/phosphomethylpyrimidine kinase: Ent638_2710.
3. 4-Amino-2-methyl-5-(phosphooxymethyl)pyrimidine <=> 4-Amino-5-hydroxymethyl-2-methylpyrimidine diphosphate. Reaction R04509 (Ent638_2710), as in step 7 of module M00127.
4. 4-Amino-5-hydroxymethyl-2-methylpyrimidine diphosphate + 4-Methyl-5-(2-phosphooxyethyl)thiazole <=> Thiamin monophosphate. 4-Amino-5-hydroxymethyl-2-methylpyrimidine diphosphate + 4-Methyl-5-(2-phosphooxyethyl)thiazole <=> Diphosphate + Thiamin monophosphate (R03223, EC 2.5.1.3). Catalysed by thiamine-phosphate pyrophosphorylase: Ent638_0206.

dTDP-D-Fuc4NAc biosynthesis, Glc-1P => dTDP-D-Fuc4NAc (module M01025, complete in this genome)
1. D-Glucose 1-phosphate <=> dTDP-glucose. dTTP + D-Glucose 1-phosphate <=> Diphosphate + dTDP-glucose (R02328, EC 2.7.7.24). Catalysed by glucose-1-phosphate thymidylyltransferase: Ent638_2652.
2. dTDP-glucose <=> dTDP-4-oxo-6-deoxy-D-glucose. dTDP-glucose <=> dTDP-4-oxo-6-deoxy-D-glucose + H2O (R06513, EC 4.2.1.46). Catalysed by dTDP-glucose 4,6-dehydratase: Ent638_2653.
3. dTDP-4-oxo-6-deoxy-D-glucose <=> dTDP-4-amino-4,6-dideoxy-D-galactose. dTDP-4-amino-4,6-dideoxy-D-galactose + 2-Oxoglutarate <=> dTDP-4-oxo-6-deoxy-D-glucose + L-Glutamate (R04438, EC 2.6.1.59). Catalysed by dTDP-4-amino-4,6-dideoxygalactose transaminase: Ent638_3997.
4. dTDP-4-amino-4,6-dideoxy-D-galactose <=> dTDP-4-acetamido-4,6-dideoxy-alpha-D-galactose. Acetyl-CoA + dTDP-4-amino-4,6-dideoxy-D-galactose <=> CoA + dTDP-4-acetamido-4,6-dideoxy-alpha-D-galactose (R10142, EC 2.3.1.210). Catalysed by dTDP-4-amino-4,6-dideoxy-D-galactose acyltransferase: Ent638_3998.

Serine biosynthesis, glycerate-3P => serine (module M00020, complete in this genome)
1. 3-Phospho-D-glycerate <=> 3-Phosphonooxypyruvate. 3-Phospho-D-glycerate + NAD+ <=> 3-Phosphonooxypyruvate + NADH + H+ (R01513, EC 1.1.1.95). Catalysed by D-3-phosphoglycerate dehydrogenase / 2-oxoglutarate reductase: Ent638_3332.
2. 3-Phosphonooxypyruvate <=> O-Phospho-L-serine. O-Phospho-L-serine + 2-Oxoglutarate <=> 3-Phosphonooxypyruvate + L-Glutamate (R04173, EC 2.6.1.52). Catalysed by phosphoserine aminotransferase: Ent638_1427.
3. O-Phospho-L-serine <=> L-Serine. O-Phospho-L-serine + H2O <=> L-Serine + Orthophosphate (R00582, EC 3.1.3.3). Catalysed by phosphoserine phosphatase: Ent638_0547.

Phenylalanine biosynthesis, chorismate => phenylpyruvate => phenylalanine (module M00024, complete in this genome)
1. Chorismate <=> Prephenate (R01715, EC 5.4.99.5). Catalysed by chorismate mutase: Ent638_1896; chorismate mutase / prephenate dehydratase: Ent638_3077; chorismate mutase / prephenate dehydrogenase: Ent638_3079.
2. Prephenate <=> Phenylpyruvate. Prephenate <=> Phenylpyruvate + H2O + CO2 (R01373, EC 4.2.1.51). Catalysed by chorismate mutase / prephenate dehydratase: Ent638_3077.
3. Phenylpyruvate <=> L-Phenylalanine. L-Phenylalanine + 2-Oxoglutarate <=> Phenylpyruvate + L-Glutamate (R00694, EC 2.6.1.1, 2.6.1.57, 2.6.1.9). Catalysed by aspartate aminotransferase: Ent638_1447; histidinol-phosphate aminotransferase: Ent638_2633; aromatic-amino-acid transaminase: Ent638_0258.

Tyrosine biosynthesis, chorismate => HPP => tyrosine (module M00025, complete in this genome)
1. Chorismate <=> Prephenate. Reaction R01715 (Ent638_1896, Ent638_3077, Ent638_3079), as in step 1 of module M00024.
2. Prephenate <=> 3-(4-Hydroxyphenyl)pyruvate. Prephenate + NAD+ <=> 3-(4-Hydroxyphenyl)pyruvate + CO2 + NADH + H+ (R01728, EC 1.3.1.12). Catalysed by chorismate mutase / prephenate dehydrogenase: Ent638_3079.
3. 3-(4-Hydroxyphenyl)pyruvate <=> L-Tyrosine. L-Tyrosine + 2-Oxoglutarate <=> 3-(4-Hydroxyphenyl)pyruvate + L-Glutamate (R00734, EC 2.6.1.1, 2.6.1.57, 2.6.1.9). Catalysed by aspartate aminotransferase: Ent638_1447; histidinol-phosphate aminotransferase: Ent638_2633; aromatic-amino-acid transaminase: Ent638_0258.

Proline biosynthesis, glutamate => proline (module M00015, complete in this genome)
1. L-Glutamate <=> L-Glutamyl 5-phosphate. ATP + L-Glutamate <=> ADP + L-Glutamyl 5-phosphate (R00239, EC 2.7.2.11). Catalysed by glutamate 5-kinase: Ent638_0768.
2. L-Glutamyl 5-phosphate <=> L-Glutamate 5-semialdehyde. L-Glutamate 5-semialdehyde + Orthophosphate + NADP+ <=> L-Glutamyl 5-phosphate + NADPH + H+ (R03313, EC 1.2.1.41). Catalysed by glutamate-5-semialdehyde dehydrogenase: Ent638_0769.
3. L-Glutamate 5-semialdehyde <=> (S)-1-Pyrroline-5-carboxylate. L-Glutamate 5-semialdehyde <=> (S)-1-Pyrroline-5-carboxylate + H2O (R03314). Non-enzymatic.
4. (S)-1-Pyrroline-5-carboxylate <=> L-Proline. L-Proline + NADP+ <=> (S)-1-Pyrroline-5-carboxylate + NADPH + H+ (R01251, EC 1.5.1.2). Catalysed by pyrroline-5-carboxylate reductase: Ent638_0857.

Assimilatory nitrate reduction, nitrate => ammonia (module M00531, complete in this genome)
1. Nitrate <=> Nitrite. Nitrite + Acceptor + H2O <=> Nitrate + Reduced acceptor (R00798, EC 1.7.99.-). Catalysed by nitrate reductase / nitrite oxidoreductase, alpha subunit: Ent638_2062, Ent638_2315; nitrate reductase / nitrite oxidoreductase, beta subunit: Ent638_2063, Ent638_2314; assimilatory nitrate reductase catalytic subunit: Ent638_2321; nitrate reductase gamma subunit: Ent638_2065, Ent638_2312.
2. Nitrite <=> Ammonia. Ammonia + 3 NAD+ + 2 H2O <=> Nitrite + 3 NADH + 3 H+ (R00787, EC 1.7.1.15, 1.7.1.4). Catalysed by nitrite reductase [NAD(P)H]: Ent638_2322; nitrite reductase (NADH) large subunit: Ent638_3793; nitrite reductase (NADH) small subunit: Ent638_3794. Alternatively: Ammonia + 3 NADP+ + 2 H2O <=> Nitrite + 3 NADPH + 3 H+ (R00789, EC 1.7.1.4). Catalysed by nitrite reductase [NAD(P)H]: Ent638_2322.

Phosphatidylethanolamine (PE) biosynthesis, PA => PS => PE (module M00093, complete in this genome)
1. Phosphatidate <=> CDP-diacylglycerol. CTP + Phosphatidate <=> Diphosphate + CDP-diacylglycerol (R01799, EC 2.7.7.41). Catalysed by phosphatidate cytidylyltransferase: Ent638_0713.
2. CDP-diacylglycerol <=> Phosphatidylserine. CDP-diacylglycerol + L-Serine <=> CMP + Phosphatidylserine (R01800, EC 2.7.8.8). Catalysed by CDP-diacylglycerol---serine O-phosphatidyltransferase: Ent638_3070.
3. Phosphatidylserine <=> Phosphatidylethanolamine. Phosphatidylserine <=> Phosphatidylethanolamine + CO2 (R02055, EC 4.1.1.65). Catalysed by phosphatidylserine decarboxylase: Ent638_0346.

Arginine biosynthesis, ornithine => arginine (module M00844, complete in this genome)
1. Carbamoyl phosphate + L-Ornithine <=> L-Citrulline. Carbamoyl phosphate + L-Ornithine <=> Orthophosphate + L-Citrulline (R01398, EC 2.1.3.3). Catalysed by ornithine carbamoyltransferase: Ent638_0450, Ent638_0459.
2. L-Citrulline + L-Aspartate <=> N-(L-Arginino)succinate. ATP + L-Citrulline + L-Aspartate <=> AMP + Diphosphate + N-(L-Arginino)succinate (R01954, EC 6.3.4.5). Catalysed by argininosuccinate synthase: Ent638_3608.
3. N-(L-Arginino)succinate <=> L-Arginine + Fumarate. N-(L-Arginino)succinate <=> Fumarate + L-Arginine (R01086, EC 4.3.2.1). Catalysed by argininosuccinate lyase: Ent638_4026.

GDP-Man biosynthesis, Fru-6P => GDP-Man (module M01000, complete in this genome)
1. D-Fructose 6-phosphate <=> D-Mannose 6-phosphate. D-Mannose 6-phosphate <=> D-Fructose 6-phosphate (R00772, EC 5.3.1.8). Catalysed by mannose-6-phosphate isomerase: Ent638_1830.
2. D-Mannose 6-phosphate <=> D-Mannose 1-phosphate (R01818, EC 5.4.2.8). Catalysed by phosphomannomutase: Ent638_2643, Ent638_2662.
3. D-Mannose 1-phosphate <=> GDP-mannose. GTP + D-Mannose 1-phosphate <=> Diphosphate + GDP-mannose (R00885, EC 2.7.7.13). Catalysed by mannose-1-phosphate guanylyltransferase: Ent638_2644, Ent638_2663.

Cysteine biosynthesis, serine => cysteine (module M00021, complete in this genome)
1. L-Serine <=> O-Acetyl-L-serine. L-Serine + Acetyl-CoA <=> O-Acetyl-L-serine + CoA (R00586, EC 2.3.1.30). Catalysed by serine O-acetyltransferase: Ent638_0128.
2. O-Acetyl-L-serine + Hydrogen sulfide <=> L-Cysteine. O-Acetyl-L-serine + Hydrogen sulfide <=> L-Cysteine + Acetate (R00897, EC 2.5.1.47). Catalysed by cysteine synthase: Ent638_0914, Ent638_2942.

C10-C20 isoprenoid biosynthesis, bacteria (module M00364, complete in this genome)
1. Dimethylallyl diphosphate + Isopentenyl diphosphate <=> Geranyl diphosphate. Dimethylallyl diphosphate + Isopentenyl diphosphate <=> Diphosphate + Geranyl diphosphate (R01658, EC 2.5.1.1). Catalysed by farnesyl diphosphate synthase: Ent638_0888.
2. Geranyl diphosphate + Isopentenyl diphosphate <=> trans,trans-Farnesyl diphosphate. Geranyl diphosphate + Isopentenyl diphosphate <=> Diphosphate + trans,trans-Farnesyl diphosphate (R02003, EC 2.5.1.10). Catalysed by farnesyl diphosphate synthase: Ent638_0888.
3. trans,trans-Farnesyl diphosphate + Isopentenyl diphosphate <=> Geranylgeranyl diphosphate. Reaction R02061. No gene is listed for this step.

Cysteine biosynthesis, homocysteine + serine => cysteine (module M00338, complete in this genome)
1. L-Serine + L-Homocysteine <=> L-Cystathionine. L-Serine + L-Homocysteine <=> L-Cystathionine + H2O (R01290, EC 4.2.1.22). Catalysed by cystathionine beta-synthase: Ent638_1770.
2. L-Cystathionine <=> L-Cysteine. L-Cystathionine + H2O <=> L-Cysteine + Ammonia + 2-Oxobutanoate (R01001, EC 4.4.1.1). Catalysed by cystathionine gamma-lyase: Ent638_1769.

Glutathione biosynthesis, glutamate => glutathione (module M00118, complete in this genome)
1. L-Glutamate <=> gamma-L-Glutamyl-L-cysteine. ATP + L-Glutamate + L-Cysteine <=> ADP + Orthophosphate + gamma-L-Glutamyl-L-cysteine (R00894, EC 6.3.2.2). Catalysed by glutamate---cysteine ligase: Ent638_3168; glutamate---cysteine ligase / carboxylate-amine ligase: Ent638_1085.
2. gamma-L-Glutamyl-L-cysteine <=> Glutathione. ATP + gamma-L-Glutamyl-L-cysteine + Glycine <=> ADP + Orthophosphate + Glutathione (R00497, EC 6.3.2.3). Catalysed by glutathione synthase: Ent638_3351.

Phosphate acetyltransferase-acetate kinase pathway, acetyl-CoA => acetate (module M00579, complete in this genome)
1. Acetyl-CoA <=> Acetyl phosphate. Acetyl-CoA + Orthophosphate <=> CoA + Acetyl phosphate (R00230, EC 2.3.1.8). Catalysed by phosphate acetyltransferase: Ent638_2841.
2. Acetyl phosphate <=> Acetate. ATP + Acetate <=> ADP + Acetyl phosphate (R00315, EC 2.7.2.1). Catalysed by acetate kinase: Ent638_2840.

Glycogen degradation, glycogen => glucose-6P (module M00855, complete in this genome)
1. Starch <=> D-Glucose 1-phosphate. Starch + Orthophosphate <=> Amylose + D-Glucose 1-phosphate (R02111, EC 2.4.1.1). Catalysed by glycogen phosphorylase: Ent638_3830, Ent638_3836; 4-alpha-glucanotransferase: Ent638_3829; glycogen debranching enzyme: Ent638_3839.
2. D-Glucose 1-phosphate <=> D-Glucose 6-phosphate (R08639, EC 5.4.2.2). Catalysed by phosphoglucomutase: Ent638_1203.

Proline degradation, proline => glutamate (module M00970, complete in this genome)
1. L-Proline <=> (S)-1-Pyrroline-5-carboxylate. L-Proline + Quinone <=> (S)-1-Pyrroline-5-carboxylate + Hydroquinone (R01253, EC 1.5.5.2). Catalysed by RHH-type transcriptional regulator, proline utilization regulon repressor / proline dehydrogenase / delta 1-pyrroline-5-carboxylate dehydrogenase: Ent638_1541.
2. (S)-1-Pyrroline-5-carboxylate <=> L-Glutamate 5-semialdehyde. L-Glutamate 5-semialdehyde <=> (S)-1-Pyrroline-5-carboxylate + H2O (R03314). Non-enzymatic.
3. L-Glutamate 5-semialdehyde <=> L-Glutamate. L-Glutamate 5-semialdehyde + NADP+ + H2O <=> L-Glutamate + NADPH + H+ (R13148, EC 1.2.1.88). Catalysed by RHH-type transcriptional regulator, proline utilization regulon repressor / proline dehydrogenase / delta 1-pyrroline-5-carboxylate dehydrogenase: Ent638_1541.

GDP-L-Fuc biosynthesis, GDP-Man => GDP-L-Fuc (module M01016, complete in this genome)
1. GDP-mannose <=> GDP-4-dehydro-6-deoxy-D-mannose. GDP-mannose <=> GDP-4-dehydro-6-deoxy-D-mannose + H2O (R00888, EC 4.2.1.47). Catalysed by GDPmannose 4,6-dehydratase: Ent638_2667.
2. GDP-4-dehydro-6-deoxy-D-mannose <=> GDP-L-fucose. GDP-L-fucose + NADP+ <=> GDP-4-dehydro-6-deoxy-D-mannose + NADPH + H+ (R05692, EC 1.1.1.271). Catalysed by GDP-L-fucose synthase: Ent638_2666.

UDP-ManNAcA biosynthesis, UDP-GlcNAc => UDP-ManNAcA (module M01014, complete in this genome)
1. UDP-N-acetyl-alpha-D-glucosamine <=> UDP-N-acetyl-D-mannosamine (R00420, EC 5.1.3.14). Catalysed by UDP-N-acetylglucosamine 2-epimerase (non-hydrolysing): Ent638_4000.
2. UDP-N-acetyl-D-mannosamine <=> UDP-N-acetyl-D-mannosaminouronate. UDP-N-acetyl-D-mannosamine + 2 NAD+ + H2O <=> UDP-N-acetyl-D-mannosaminouronate + 2 NADH + 2 H+ (R03317, EC 1.1.1.336). Catalysed by UDP-N-acetyl-D-mannosaminuronic acid dehydrogenase: Ent638_3999.

Reductive citrate cycle (Arnon-Buchanan cycle) (module M00173, partly present)
1. Acetyl-CoA <=> Pyruvate. Reaction R01196 (Ent638_2136), as in the alternative to steps 1-3 of module M00307. Alternatively: Reaction R10866 (Ent638_2136), as in the alternative to steps 1-3 of module M00307.
2. Pyruvate <=> Phosphoenolpyruvate. ATP + Pyruvate + H2O <=> AMP + Phosphoenolpyruvate + Orthophosphate (R00199, EC 2.7.9.2). Catalysed by pyruvate, water dikinase: Ent638_1745.
3. Phosphoenolpyruvate <=> Oxaloacetate. Orthophosphate + Oxaloacetate <=> H2O + Phosphoenolpyruvate + CO2 (R00345, EC 4.1.1.31). Catalysed by phosphoenolpyruvate carboxylase: Ent638_4030.
4. Oxaloacetate <=> (S)-Malate. Reaction R00342 (Ent638_3671), as in step 10 of module M00009.
5. (S)-Malate <=> Fumarate. Reaction R01082 (Ent638_1774, Ent638_1831, Ent638_2560, Ent638_1832), as in step 9 of module M00009.
6. Fumarate <=> Succinate. Reaction R02164 (Ent638_1224, Ent638_1225, Ent638_1222, Ent638_1223, Ent638_0343, Ent638_0342, Ent638_0341, Ent638_0340), as in step 8 of module M00009.
7. Succinate <=> Succinyl-CoA. Reaction R00405 (Ent638_1229, Ent638_1228), as in step 7 of module M00009.
8. Succinyl-CoA <=> 2-Oxoglutarate. Reaction R01197. No gene is listed for this step.
9. 2-Oxoglutarate <=> Isocitrate. Reaction R00267 (Ent638_1649), as in step 3 of module M00009.
10. Isocitrate <=> cis-Aconitate. Reaction R01900 (Ent638_2192, Ent638_0665), as in step 2 of module M00009.
11. cis-Aconitate <=> Citrate. Reaction R01325 (Ent638_2192, Ent638_0665), as in step 2 of module M00009.
12. Citrate <=> (3S)-Citryl-CoA. Reaction R01322. No gene is listed for this step.
13. (3S)-Citryl-CoA <=> Oxaloacetate + Acetyl-CoA. Reaction R00354. No gene is listed for this step.

Methylcitrate cycle (module M00982, partly present)
1. Oxaloacetate + Propanoyl-CoA <=> 2-Methylcitrate. Reaction R00931. No gene is listed for this step.
2. 2-Methylcitrate <=> 2-Methyl-trans-aconitate. Reaction R11263. No gene is listed for this step.
3. 2-Methyl-trans-aconitate <=> (Z)-But-2-ene-1,2,3-tricarboxylate. Reaction R11264. No gene is listed for this step.
4. (Z)-But-2-ene-1,2,3-tricarboxylate <=> (2S,3R)-3-Hydroxybutane-1,2,3-tricarboxylate. (2S,3R)-3-Hydroxybutane-1,2,3-tricarboxylate <=> (Z)-But-2-ene-1,2,3-tricarboxylate + H2O (R04425, EC 4.2.1.99). Catalysed by aconitate hydratase 2 / 2-methylisocitrate dehydratase: Ent638_0665; aconitate hydratase A / 2-methylisocitrate dehydratase: Ent638_2192.
5. (2S,3R)-3-Hydroxybutane-1,2,3-tricarboxylate <=> Succinate. (2S,3R)-3-Hydroxybutane-1,2,3-tricarboxylate <=> Pyruvate + Succinate (R00409, EC 4.1.3.30). Catalysed by isocitrate/methylisocitrate lyase: Ent638_0219.
6. Succinate <=> Fumarate. Reaction R02164 (Ent638_1224, Ent638_1225, Ent638_1222, Ent638_1223, Ent638_0343, Ent638_0342, Ent638_0341, Ent638_0340), as in step 8 of module M00009.
7. Fumarate <=> (S)-Malate. Reaction R01082 (Ent638_1774, Ent638_1831, Ent638_2560, Ent638_1832), as in step 9 of module M00009.
8. (S)-Malate <=> Oxaloacetate. Reaction R00342 (Ent638_3671), as in step 10 of module M00009. Alternatively: Reaction R00361 (Ent638_2788), as in step 10 of module M00009.

Cysteine biosynthesis, methionine => cysteine (module M00609, partly present)
1. L-Methionine <=> S-Adenosyl-L-methionine. Reaction R00177 (Ent638_3346), as in step 1 of module M00034.
2. S-Adenosyl-L-methionine <=> S-Adenosyl-L-homocysteine. Reaction R10404. No gene is listed for this step.
3. S-Adenosyl-L-homocysteine <=> S-Ribosyl-L-homocysteine. S-Adenosyl-L-homocysteine + H2O <=> S-Ribosyl-L-homocysteine + Adenine (R00194, EC 3.2.2.9). Catalysed by adenosylhomocysteine nucleosidase: Ent638_0699.
4. S-Ribosyl-L-homocysteine <=> L-Homocysteine. S-Ribosyl-L-homocysteine <=> (S)-4,5-Dihydroxypentane-2,3-dione + L-Homocysteine (R01291, EC 4.4.1.21). Catalysed by S-ribosylhomocysteine lyase: Ent638_3167.
5. L-Homocysteine <=> L-Cystathionine. Reaction R10305. No gene is listed for this step.
6. L-Cystathionine <=> L-Cysteine. Reaction R01001 (Ent638_1769), as in step 2 of module M00338.

Lysine degradation, bacteria, L-lysine => succinate (module M00956, partly present)
1. L-Lysine <=> Cadaverine. L-Lysine <=> Cadaverine + CO2 (R00462, EC 4.1.1.18). Catalysed by lysine decarboxylase: Ent638_0724.
2. Cadaverine <=> 5-Aminopentanal. Cadaverine + 2-Oxoglutarate <=> 5-Aminopentanal + L-Glutamate (R12214, EC 2.6.1.82). Catalysed by putrescine aminotransferase: Ent638_3528.
3. 5-Aminopentanal <=> 5-Aminopentanoate. 5-Aminopentanal + NAD+ + H2O <=> 5-Aminopentanoate + NADH + H+ (R12215, EC 1.2.1.19). Catalysed by aminobutyraldehyde dehydrogenase: Ent638_2124.
4. 5-Aminopentanoate <=> 5-Oxopentanoate. Reaction R02274. No gene is listed for this step.
5. 5-Oxopentanoate <=> Glutarate. 5-Oxopentanoate + NAD+ + H2O <=> Glutarate + NADH + H+ (R02401, EC 1.2.1.20). Catalysed by succinate-semialdehyde dehydrogenase / glutarate-semialdehyde dehydrogenase: Ent638_0508, Ent638_3676.
6. Glutarate + 2-Oxoglutarate <=> (S)-2-Hydroxyglutarate + Succinate. Reaction R12216. No gene is listed for this step.
7. (S)-2-Hydroxyglutarate <=> 2-Oxoglutarate. Reaction R12217. No gene is listed for this step.

Adenine ribonucleotide degradation, AMP => Urate (module M00958, partly present)
1. AMP <=> IMP. Reaction R00181. No gene is listed for this step.
2. IMP <=> Inosine. IMP + H2O <=> Inosine + Orthophosphate (R01126, EC 3.1.3.5, 3.1.3.-). Catalysed by 5'-nucleotidase: Ent638_1190; 5'/3'-nucleotidase: Ent638_3215; 5'-nucleotidase / UDP-sugar diphosphatase: Ent638_0959; GMP/IMP 5'-nucleotidase: Ent638_3812.
3. From the substrate of step 1: AMP <=> Adenosine. AMP + H2O <=> Adenosine + Orthophosphate (R00183, EC 3.1.3.5). Catalysed by 5'-nucleotidase: Ent638_1190; 5'/3'-nucleotidase: Ent638_3215; 5'-nucleotidase / UDP-sugar diphosphatase: Ent638_0959.
4. Adenosine <=> Inosine. Adenosine + H2O <=> Inosine + Ammonia (R01560, EC 3.5.4.4). Catalysed by adenosine deaminase: Ent638_1825; purine-nucleoside/S-methyl-5'-thioadenosine phosphorylase / adenosine deaminase: Ent638_3073.
5. Inosine <=> Hypoxanthine. Inosine + Orthophosphate <=> Hypoxanthine + alpha-D-Ribose 1-phosphate (R01863, EC 2.4.2.1). Catalysed by purine-nucleoside phosphorylase: Ent638_2934; purine-nucleoside phosphorylase: Ent638_0544; purine-nucleoside/S-methyl-5'-thioadenosine phosphorylase / adenosine deaminase: Ent638_3073; purine/pyrimidine-nucleoside phosphorylase: Ent638_0862.
6. Hypoxanthine <=> Xanthine. Reaction R01768 or R01769. No gene is listed for this step.
7. Xanthine <=> Urate. Reaction R02103 or R02107. No gene is listed for this step.

GABA (gamma-Aminobutyrate) shunt (module M00027, partly present)
1. L-Glutamate <=> 4-Aminobutanoate. Reaction R00261. No gene is listed for this step.
2. 4-Aminobutanoate <=> Succinate semialdehyde. 4-Aminobutanoate + 2-Oxoglutarate <=> Succinate semialdehyde + L-Glutamate (R01648, EC 2.6.1.19). Catalysed by 4-aminobutyrate aminotransferase: Ent638_3864.
3. Succinate semialdehyde <=> Succinate. Succinate semialdehyde + NAD+ + H2O <=> Succinate + NADH + H+ (R00713, EC 1.2.1.16, 1.2.1.24). Catalysed by succinate-semialdehyde dehydrogenase / glutarate-semialdehyde dehydrogenase: Ent638_0508, Ent638_3676; succinate-semialdehyde dehydrogenase: Ent638_2005. Alternatively: Succinate semialdehyde + NADP+ + H2O <=> Succinate + NADPH + H+ (R00714, EC 1.2.1.16, 1.2.1.79). Catalysed by succinate-semialdehyde dehydrogenase / glutarate-semialdehyde dehydrogenase: Ent638_0508, Ent638_3676; succinate-semialdehyde dehydrogenase: Ent638_2005.

C1-unit interconversion, prokaryotes (module M00140, partly present)
1. Tetrahydrofolate <=> 5,10-Methylenetetrahydrofolate. 5,10-Methylenetetrahydrofolate + Glycine + H2O <=> Tetrahydrofolate + L-Serine (R00945, EC 2.1.2.1). Catalysed by glycine hydroxymethyltransferase: Ent638_3036.
2. 5,10-Methylenetetrahydrofolate <=> 5,10-Methenyltetrahydrofolate. 5,10-Methylenetetrahydrofolate + NADP+ <=> 5,10-Methenyltetrahydrofolate + NADPH (R01220, EC 1.5.1.5). Catalysed by methylenetetrahydrofolate dehydrogenase (NADP+) / methenyltetrahydrofolate cyclohydrolase: Ent638_0986.
3. 5,10-Methenyltetrahydrofolate <=> 10-Formyltetrahydrofolate. 5,10-Methenyltetrahydrofolate + H2O <=> 10-Formyltetrahydrofolate + H+ (R01655, EC 3.5.4.9). Catalysed by methylenetetrahydrofolate dehydrogenase (NADP+) / methenyltetrahydrofolate cyclohydrolase: Ent638_0986.
4. 10-Formyltetrahydrofolate <=> Tetrahydrofolate. Reaction R00943. No gene is listed for this step.

Isoleucine biosynthesis, pyruvate => 2-oxobutanoate (module M00535, partly present)
1. Pyruvate <=> (R)-2-Methylmalate. Reaction R07399. No gene is listed for this step.
2. (R)-2-Methylmalate <=> 2-Methylmaleate. (R)-2-Methylmalate <=> 2-Methylmaleate + H2O (R03896, EC 4.2.1.35). Catalysed by 3-isopropylmalate/(R)-2-methylmalate dehydratase large subunit: Ent638_0620; 3-isopropylmalate/(R)-2-methylmalate dehydratase small subunit: Ent638_0619.
3. 2-Methylmaleate <=> D-erythro-3-Methylmalate. 2-Methylmaleate + H2O <=> D-erythro-3-Methylmalate (R03898, EC 4.2.1.35). Catalysed by 3-isopropylmalate/(R)-2-methylmalate dehydratase large subunit: Ent638_0620; 3-isopropylmalate/(R)-2-methylmalate dehydratase small subunit: Ent638_0619.
4. D-erythro-3-Methylmalate <=> 2-Oxobutanoate. 2-Oxobutanoate + CO2 + NADH + H+ <=> D-erythro-3-Methylmalate + NAD+ (R00994, EC 1.1.1.85). Catalysed by 3-isopropylmalate dehydrogenase: Ent638_0621.

Pectin degradation (module M00081, partly present)
1. Pectin <=> Pectate. Pectin + n H2O <=> n Methanol + Pectate (R02362, EC 3.1.1.11). Catalysed by pectinesterase: Ent638_1259.
2. Pectate <=> Digalacturonate. Pectate + H2O <=> Digalacturonate + Pectate (R02360, EC 3.2.1.15). Catalysed by polygalacturonase: Ent638_2115.
3. Digalacturonate <=> D-Galacturonate. Reaction R07413. No gene is listed for this step.

Guanine ribonucleotide degradation, GMP => Urate (module M00959, partly present)
1. GMP <=> Guanosine. GMP + H2O <=> Guanosine + Orthophosphate (R01227, EC 3.1.3.5, 3.1.3.-). Catalysed by 5'-nucleotidase: Ent638_1190; 5'/3'-nucleotidase: Ent638_3215; 5'-nucleotidase / UDP-sugar diphosphatase: Ent638_0959; GMP/IMP 5'-nucleotidase: Ent638_3812.
2. Guanosine <=> Guanine. Guanosine + Orthophosphate <=> Guanine + alpha-D-Ribose 1-phosphate (R02147, EC 2.4.2.1). Catalysed by purine-nucleoside phosphorylase: Ent638_2934; purine-nucleoside phosphorylase: Ent638_0544; purine-nucleoside/S-methyl-5'-thioadenosine phosphorylase / adenosine deaminase: Ent638_3073; purine/pyrimidine-nucleoside phosphorylase: Ent638_0862.
3. Guanine <=> Xanthine. Reaction R01676. No gene is listed for this step.
4. Xanthine <=> Urate. Reaction R02103 or R02107. No gene is listed for this step.

GDP-DDmanHep biosynthesis, sedoheptulose-7P => GDP-DDmanHep (module M01028, partly present)
1. Sedoheptulose 7-phosphate <=> D-glycero-alpha-D-manno-Heptose 7-phosphate (R09769, EC 5.3.1.28). Catalysed by D-sedoheptulose 7-phosphate isomerase: Ent638_0759.
2. D-glycero-alpha-D-manno-Heptose 7-phosphate <=> D-glycero-alpha-D-manno-Heptose 1,7-bisphosphate. Reaction R09770. No gene is listed for this step.
3. D-glycero-alpha-D-manno-Heptose 1,7-bisphosphate <=> D-glycero-alpha-D-manno-Heptose 1-phosphate. D-glycero-alpha-D-manno-Heptose 1,7-bisphosphate + H2O <=> D-glycero-alpha-D-manno-Heptose 1-phosphate + Orthophosphate (R09771, EC 3.1.3.83). Catalysed by D-glycero-D-manno-heptose 1,7-bisphosphate phosphatase: Ent638_0738.
4. D-glycero-alpha-D-manno-Heptose 1-phosphate <=> GDP-D-glycero-alpha-D-manno-heptose. Reaction R09772. No gene is listed for this step.

Further reactions
  3-Hydroxypropionyl-CoA <=> Propenoyl-CoA. 3-Hydroxypropionyl-CoA <=> Propenoyl-CoA + H2O (R03045, EC 4.2.1.17). Catalysed by 3-hydroxyacyl-CoA dehydrogenase / enoyl-CoA hydratase / 3-hydroxybutyryl-CoA epimerase: Ent638_2881; 3-hydroxyacyl-CoA dehydrogenase / enoyl-CoA hydratase / 3-hydroxybutyryl-CoA epimerase / enoyl-CoA isomerase: Ent638_3949.
  Propenoyl-CoA <=> Propanoyl-CoA. Propanoyl-CoA + NADP+ <=> Propenoyl-CoA + NADPH + H+ (R00919, EC 1.3.1.-). Catalysed by acrylyl-CoA reductase (NADPH): Ent638_3689.
  2-Hydroxymuconate <=> gamma-Oxalocrotonate (R03966, EC 5.3.2.6). Catalysed by 4-oxalocrotonate tautomerase: Ent638_2084.
  Acetaldehyde <=> Acetyl-CoA. Acetaldehyde + CoA + NAD+ <=> Acetyl-CoA + NADH + H+ (R00228, EC 1.2.1.10). Catalysed by acetaldehyde dehydrogenase / alcohol dehydrogenase: Ent638_2304.
  2-Hydroxy-5-methyl-cis,cis-muconate <=> 2-Oxo-5-methyl-cis-muconate (R05389, EC 5.3.2.6). Catalysed by 4-oxalocrotonate tautomerase: Ent638_2084.
  3-Oxo-OPC8-CoA <=> OPC6-CoA. OPC6-CoA + Acetyl-CoA <=> CoA + 3-Oxo-OPC8-CoA (R07891, EC 2.3.1.16). Catalysed by acetyl-CoA acyltransferase: Ent638_2882, Ent638_3950.
  3-Oxo-OPC6-CoA <=> OPC4-CoA. OPC4-CoA + Acetyl-CoA <=> CoA + 3-Oxo-OPC6-CoA (R07895, EC 2.3.1.16). Catalysed by acetyl-CoA acyltransferase: Ent638_2882, Ent638_3950.
  3-Oxo-OPC4-CoA <=> (+)-7-Isojasmonic acid CoA. (+)-7-Isojasmonic acid CoA + Acetyl-CoA <=> CoA + 3-Oxo-OPC4-CoA (R07899, EC 2.3.1.16). Catalysed by acetyl-CoA acyltransferase: Ent638_2882, Ent638_3950.
  2-Oxoglutarate <=> L-Glutamate. L-Glutamate + NADP+ + H2O <=> 2-Oxoglutarate + Ammonia + NADPH + H+ (R00248, EC 1.4.1.13, 1.4.1.4). Catalysed by glutamate dehydrogenase (NADP+): Ent638_1685; glutamate synthase (NADPH) large chain: Ent638_3656; glutamate synthase (NADPH) small chain: Ent638_3657.
  D-Erythrose 4-phosphate + Glycerone phosphate <=> Sedoheptulose 1,7-bisphosphate. Sedoheptulose 1,7-bisphosphate <=> Glycerone phosphate + D-Erythrose 4-phosphate (R01829, EC 4.1.2.13). Catalysed by fructose-bisphosphate aldolase, class II: Ent638_0285, Ent638_3338; fructose-bisphosphate aldolase, class I: Ent638_2708.
  trans-Anhydromevalonate 5-phosphate <=> Isopentenyl phosphate. trans-Anhydromevalonate 5-phosphate <=> Isopentenyl phosphate + CO2 (R12895, EC 4.1.1.126). Catalysed by flavin prenyltransferase: Ent638_2860.
  L-Lysine <=> D-Lysine (R00460, EC 5.1.1.10). Catalysed by amino-acid racemase: Ent638_3286.
  L-2-Aminoadipate <=> 2-Oxoadipate. L-2-Aminoadipate + 2-Oxoglutarate <=> 2-Oxoadipate + L-Glutamate (R01939, EC 2.6.1.39). Catalysed by 2-aminoadipate transaminase: Ent638_3125.
  2-Oxoadipate <=> (R)-2-Hydroxyglutarate. 2-Oxoadipate + Oxygen <=> (R)-2-Hydroxyglutarate + CO2 (R13011, EC 1.13.11.93). Catalysed by 2-oxoadipate dioxygenase/decarboxylase: Ent638_1965.
  (R)-2-Hydroxyglutarate <=> 2-Oxoglutarate (R13036, EC 1.1.-.-). Catalysed by (R)-2-hydroxyglutarate dehydrogenase: Ent638_1747.
  Hydroxypyruvate <=> D-Glycerate. D-Glycerate + NAD+ <=> Hydroxypyruvate + NADH + H+ (R01388, EC 1.1.1.81). Catalysed by glyoxylate/hydroxypyruvate/2-ketogluconate reductase: Ent638_0167; glyoxylate/hydroxypyruvate reductase: Ent638_1549.
  D-Glycerate <=> 2-Phospho-D-glycerate. D-Glycerate + ATP <=> 2-Phospho-D-glycerate + ADP (R08572, EC 2.7.1.165). Catalysed by glycerate 2-kinase: Ent638_3239, Ent638_3566.
  2-Phosphoglycolate <=> Glycolate. 2-Phosphoglycolate + H2O <=> Glycolate + Orthophosphate (R01334, EC 3.1.3.18). Catalysed by phosphoglycolate phosphatase: Ent638_3798.
  Glyoxylate + L-Glutamate <=> 2-Oxoglutarate + Glycine. Glycine + 2-Oxoglutarate <=> Glyoxylate + L-Glutamate (R00372, EC 2.6.1.-). Catalysed by 2-aminoadipate transaminase: Ent638_3125.
  Glyoxylate <=> Glycine. L-Alanine + Glyoxylate <=> Pyruvate + Glycine (R00369, EC 2.6.1.-). Catalysed by 2-aminoadipate transaminase: Ent638_3125.
  Hydroxypyruvate <=> D-Glycerate. D-Glycerate + NADP+ <=> Hydroxypyruvate + NADPH + H+ (R01392, EC 1.1.1.79, 1.1.1.81). Catalysed by glyoxylate/hydroxypyruvate/2-ketogluconate reductase: Ent638_0167; glyoxylate/hydroxypyruvate reductase: Ent638_1549.
  Uridine <=> alpha-D-Ribose 1-phosphate. Uridine + Orthophosphate <=> Uracil + alpha-D-Ribose 1-phosphate (R01876, EC 2.4.2.2, 2.4.2.3). Catalysed by uridine phosphorylase: Ent638_3962; purine/pyrimidine-nucleoside phosphorylase: Ent638_0862.
  D-Xylulose <=> D-Xylulose 5-phosphate. ATP + D-Xylulose <=> ADP + D-Xylulose 5-phosphate (R01639, EC 2.7.1.17). Catalysed by xylulokinase: Ent638_0157.
  Cob(II)yrinate a,c diamide <=> Adenosyl cobyrinate a,c diamide. 2 ATP + 2 Cob(II)yrinate a,c diamide + [Reduced NADPH---hemoprotein reductase] <=> 2 Triphosphate + 2 Adenosyl cobyrinate a,c diamide + [Oxidized NADPH---hemoprotein reductase] (R12184, EC 2.5.1.17). Catalysed by cob(I)alamin adenosyltransferase: Ent638_2200.
  5-Carboxy-2-pentenoyl-CoA <=> (3S)-3-Hydroxyadipyl-CoA. 5-Carboxy-2-pentenoyl-CoA + H2O <=> (3S)-3-Hydroxyadipyl-CoA (R06942, EC 4.2.1.17). Catalysed by 3-hydroxyacyl-CoA dehydrogenase / enoyl-CoA hydratase / 3-hydroxybutyryl-CoA epimerase: Ent638_2881; 3-hydroxyacyl-CoA dehydrogenase / enoyl-CoA hydratase / 3-hydroxybutyryl-CoA epimerase / enoyl-CoA isomerase: Ent638_3949.
  (3S)-3-Hydroxyadipyl-CoA <=> 3-Oxoadipyl-CoA. (3S)-3-Hydroxyadipyl-CoA + NAD+ <=> 3-Oxoadipyl-CoA + NADH + H+ (R06941, EC 1.1.1.35). Catalysed by 3-hydroxyacyl-CoA dehydrogenase / enoyl-CoA hydratase / 3-hydroxybutyryl-CoA epimerase: Ent638_2881; 3-hydroxyacyl-CoA dehydrogenase / enoyl-CoA hydratase / 3-hydroxybutyryl-CoA epimerase / enoyl-CoA isomerase: Ent638_3949.
  3-Oxoadipyl-CoA <=> Succinyl-CoA. Succinyl-CoA + Acetyl-CoA <=> CoA + 3-Oxoadipyl-CoA (R00829, EC 2.3.1.16). Catalysed by acetyl-CoA acyltransferase: Ent638_2882, Ent638_3950.
  Coproporphyrin III <=> Fe-coproporphyrin III. Fe-coproporphyrin III + 2 H+ <=> Coproporphyrin III + Fe2+ (R11329, EC 4.99.1.9). Catalysed by protoporphyrin/coproporphyrin ferrochelatase: Ent638_0955.
  L-Leucine <=> 4-Methyl-2-oxopentanoate. L-Leucine + 2-Oxoglutarate <=> 4-Methyl-2-oxopentanoate + L-Glutamate (R01090, EC 2.6.1.42). Catalysed by branched-chain amino acid aminotransferase: Ent638_4013.
